Urea cycle in Escherichia coli DEC8E
Subsystem of AGORA2 Escherichia coli DEC8E, a genome-scale metabolic model of Escherichia coli DEC8E, version 2.01. It holds 9 reactions and 20 genes.

1. N-acetylglutamate synthase (ACGS), EC 2.3.1.1
   Acetyl-CoA + L-glutamate -> N-acetyl-L-glutamate(2-) + Coenzyme A + proton  (cytosol)
   Genes: 868174.3.3775_1.peg

2. Acetylornithine deacetylase, reversible (ACODAr), EC 3.5.1.14, 3.5.1.16
   N(2)-acetyl-L-ornithine + Water <-> Acetate + Ornithine  (cytosol)
   Genes: 868174.3.1892_14.peg or 868174.3.2467_10.peg or 868174.3.3596_14.peg or 868174.3.4425_8.peg

3. Glycine Amidinotransferase, Cytosolic (GLYAMDTRc), EC 2.1.4.1
   L-arginine + Glycine <-> guanidinoacetic acid + Ornithine  (cytosol)
   Genes: BE87_RS02295 or BE87_RS19095 or BE87_RS09340 or BE87_RS23160

4. ornithine carbamoyltransferase (OCBT), EC 2.1.3.3
   Carbamoyl phosphate + Ornithine <-> L-citrulline + proton + hydrogenphosphate  (cytosol)
   Genes: 868174.3.5349_21.peg

5. Ornithine Decarboxylase (ORNDC), EC 4.1.1.17
   proton + Ornithine -> Carbon dioxide + Putrescine  (cytosol)
   Genes: (WP_000920051.1 or BE87_RS19860 or BE87_RS06955 or WP_001342032.1) or (BE87_RS07620 or WP_001120706.1)

6. Spermidine Synthase (SPMS), EC 2.5.1.16
   S-Adenosylmethioninamine + Putrescine -> 5-Methylthioadenosine + proton + Spermidine  (cytosol)
   Genes: BE87_RS22630 or WP_000818424.1

7. N-acetyl-g-glutamyl-phosphate reductase (AGPR), EC 1.2.1.38
   2-acetamido-5-oxopentanoate + Nicotinamide adenine dinucleotide phosphate + hydrogenphosphate <-> N-acetyl-L-gamma-glutamyl phosphate(3-) + proton + Nicotinamide adenine dinucleotide phosphate - reduced  (cytosol)
   Genes: 868174.3.4990_5.peg

8. L-Glutamate 5-Semialdehyde Dehydratase (Spontaneous) (G5SADs)
   L-Glutamate 5-semialdehyde -> 1-Pyrroline-5-carboxylate + Water + proton  (cytosol)

9. L-Glutamine:Pyruvate Aminotransferase (r0156), EC 2.6.1.15
   L-glutamine + Pyruvate -> 2-oxoglutaramate + L-alanine  (cytosol)
   Genes: WP_000069227.1